Bradyrhizobium japonicum_GCF_001887695.1 (jmcamza/biotech-strains-gems): Arginine and proline metabolism
Organism: Bradyrhizobium japonicum
38 reactions and 43 genes.
The model file names no subsystems; reactions are grouped by the subsystem or pathway that their identifiers have in BiGG, VMH, KEGG or MetaCyc, so a group may be only a fragment of its pathway.

1. Acetylornithine deacetylase, EC 3.5.1.16
   N2-Acetyl-L-ornithine + H2O -> Acetate + Ornithine  (cytosol)
   Genes: WP_071912573.1 or WP_071917390.1

2. Ornithine carbamoyltransferase, EC 2.1.3.3
   Carbamoyl phosphate + Ornithine <-> L-Citrulline + H+ + Phosphate  (cytosol)
   Genes: argF [WP_014491303_1]

3. Argininosuccinate synthase, EC 6.3.4.5
   L-Aspartate + ATP + L-Citrulline -> AMP + N(omega)-(L-Arginino)succinate + H+ + Diphosphate  (cytosol)
   Genes: WP_071908690.1

4. Argininosuccinate lyase, EC 4.3.2.1
   N(omega)-(L-Arginino)succinate <-> L-Arginine + Fumarate  (cytosol)
   Genes: WP_071908690.1 or WP_071909339.1

5. Arginine decarboxylase, EC 4.1.1.19
   L-Arginine + H+ -> Agmatine + CO2  (cytosol)
   Genes: WP_071911448.1

6. Ornithine Decarboxylase, EC 4.1.1.17
   H+ + Ornithine -> CO2 + Putrescine  (cytosol)
   Genes: WP_063985715.1 or WP_071915534.1

7. Putrescine Transaminase, EC 2.6.1.82
   2-Oxoglutarate + Putrescine -> 4-Aminobutanal + L-Glutamate  (cytosol)
   Genes: WP_028146959.1

8. Aminobutyraldehyde dehydrogenase, EC 1.2.1.3
   4-Aminobutanal + H2O + Nicotinamide adenine dinucleotide -> 4-Aminobutanoate + 2 H+ + Nicotinamide adenine dinucleotide - reduced  (cytosol)
   Genes: WP_071909456.1 or WP_071915151.1 or WP_081369427.1

9. 4-aminobutyrate transaminase, EC 2.6.1.19
   4-Aminobutanoate + 2-Oxoglutarate -> L-Glutamate + Succinic semialdehyde  (cytosol)
   Genes: WP_071917070.1

10. N-acetylglutamate synthase, EC 2.3.1.1
   Acetyl-CoA + L-Glutamate -> N-Acetyl-L-glutamate + Coenzyme A + H+  (cytosol)

11. Acetylglutamate kinase, EC 2.7.2.8
   N-Acetyl-L-glutamate + ATP -> N-Acetyl-L-glutamyl 5-phosphate + ADP  (cytosol)
   Genes: WP_028148983.1

12. N-acetyl-g-glutamyl-phosphate reductase, EC 1.2.1.38
   N-Acetyl-L-glutamate 5-semialdehyde + Nicotinamide adenine dinucleotide phosphate + Phosphate <-> N-Acetyl-L-glutamyl 5-phosphate + H+ + Nicotinamide adenine dinucleotide phosphate - reduced  (cytosol)
   Genes: WP_071914284.1

13. Acetylornithine transaminase, EC 2.6.1.11
   N2-Acetyl-L-ornithine + 2-Oxoglutarate <-> N-Acetyl-L-glutamate 5-semialdehyde + L-Glutamate  (cytosol)
   Genes: WP_071913790.1 or WP_071915904.1 or WP_071917070.1 or WP_071917587.1

14. N-acetylornithine deacetylase
   N-Acetyl-L-glutamate 5-semialdehyde + H2O -> Acetate + L-Glutamate 5-semialdehyde  (cytosol)
   Genes: WP_071912573.1 or WP_071917390.1

15. L-glutamate 5-semialdehyde dehydratase (spontaneous)
   L-Glutamate 5-semialdehyde -> 1-Pyrroline-5-carboxylate + H+ + H2O  (cytosol)
   Genes: none (spontaneous)

16. 1-pyrroline-5-carboxylate dehydrogenase, EC 1.5.1.12
   1-Pyrroline-5-carboxylate + 2 H2O + Nicotinamide adenine dinucleotide -> L-Glutamate + H+ + Nicotinamide adenine dinucleotide - reduced  (cytosol)
   Genes: WP_071909666.1

17. Glutamate 5-kinase, EC 2.7.2.11
   ATP + L-Glutamate -> ADP + L-Glutamate 5-phosphate  (cytosol)
   Genes: WP_071908630.1

18. Glutamate-5-semialdehyde dehydrogenase, EC 1.2.1.41
   L-Glutamate 5-phosphate + H+ + Nicotinamide adenine dinucleotide phosphate - reduced -> L-Glutamate 5-semialdehyde + Nicotinamide adenine dinucleotide phosphate + Phosphate  (cytosol)
   Genes: WP_071908631.1

19. 2-keto-4-methylthiobutyrate transamination, EC 2.6.1.5, 2.6.1.57
   L-Glutamate + 2-keto-4-methylthiobutyrate -> 2-Oxoglutarate + L-Methionine  (cytosol)
   Genes: QIH94_RS15955 [WP_014494267_1]

20. Ornithine transaminase, EC 2.6.1.13
   2-Oxoglutarate + Ornithine -> L-Glutamate + L-Glutamate 5-semialdehyde  (cytosol)
   Genes: WP_028146959.1 or WP_071913790.1 or WP_071915904.1

21. Pyrroline-5-carboxylate reductase, EC 1.5.1.2
   1-Pyrroline-5-carboxylate + 2 H+ + Nicotinamide adenine dinucleotide phosphate - reduced -> Nicotinamide adenine dinucleotide phosphate + L-Proline  (cytosol)
   Genes: WP_071909550.1

22. Proline dehydrogenase, EC 1.5.99.8
   Flavin adenine dinucleotide oxidized + L-Proline -> 1-Pyrroline-5-carboxylate + Flavin adenine dinucleotide reduced + H+  (cytosol)
   Genes: WP_071909666.1

23. Pyrroline-5-carboxylate reductase(nadh), EC 1.5.99.8
   1-Pyrroline-5-carboxylate + 2 H+ + Nicotinamide adenine dinucleotide - reduced -> Nicotinamide adenine dinucleotide + L-Proline  (cytosol)
   Genes: WP_071909550.1

24. Gamma-hydroxybutyrate dehydrogenase (NADH), EC 1.1.1.61
   H+ + Nicotinamide adenine dinucleotide - reduced + Succinic semialdehyde <-> Gamma-hydroxybutyrate + Nicotinamide adenine dinucleotide  (cytosol)
   Genes: QIH94_RS36850 [WP_041956566_1] or WP_071915394.1

25. Succinate-semialdehyde dehydrogenase (NAD), EC 1.2.1.24
   H2O + Nicotinamide adenine dinucleotide + Succinic semialdehyde -> 2 H+ + Nicotinamide adenine dinucleotide - reduced + Succinate  (cytosol)
   Genes: WP_071908943.1 or WP_071909341.1 or WP_071910942.1 or WP_071915151.1

26. Succinate-semialdehyde dehydrogenase (NADP), EC 1.2.1.79
   H2O + Nicotinamide adenine dinucleotide phosphate + Succinic semialdehyde -> 2 H+ + Nicotinamide adenine dinucleotide phosphate - reduced + Succinate  (cytosol)
   Genes: WP_038934240.1 or WP_071908943.1 or WP_071910942.1 or WP_071915151.1 or WP_071915926.1 or WP_071916554.1

27. Spermidine synthase, EC 2.5.1.16
   S-Adenosylmethioninamine + Putrescine -> 5-Methylthioadenosine + H+ + Spermidine  (cytosol)
   Genes: WP_071915880.1 or WP_071917387.1

28. Methylthioadenosine nucleosidase, EC 3.2.2.9
   5-Methylthioadenosine + H2O -> 5-Methylthio-D-ribose + Adenine  (cytosol)
   Genes: WP_011082909.1

29. 5-methylthioribose kinase, EC 2.7.1.100
   5-Methylthio-D-ribose + ATP -> ADP + H+ + 5-Methylthio-5-deoxy-D-ribose 1-phosphate  (cytosol)
   Genes: WP_071913383.1

30. 5-methylthioribose-1-phosphate isomerase, EC 5.3.1.23
   5-Methylthio-5-deoxy-D-ribose 1-phosphate <-> 5-Methylthio-5-deoxy-D-ribulose 1-phosphate  (cytosol)
   Genes: WP_071909042.1 or WP_071913383.1

31. 5-Methylthio-5-deoxy-D-ribulose 1-phosphate dehydratase, EC 4.2.1.109
   5-Methylthio-5-deoxy-D-ribulose 1-phosphate -> H2O + 2,3-diketo-5-methylthio-1-phosphopentane  (cytosol)

32. 2,3-diketo-5-methylthio-1-phosphopentane degradation reaction
   3 H2O + 2 Nicotinamide adenine dinucleotide + 2,3-diketo-5-methylthio-1-phosphopentane -> Formate + 4 H+ + 2 Nicotinamide adenine dinucleotide - reduced + Phosphate + 2-keto-4-methylthiobutyrate  (cytosol)

33. 5  methylthioadenosine phosphorylase, EC 2.4.2.28
   5-Methylthioadenosine + Phosphate -> Adenine + 5-Methylthio-5-deoxy-D-ribose 1-phosphate  (cytosol)
   Genes: WP_071909041.1

34. Glutathionylspermidine synthetase, EC 6.3.1.8, 6.3.1.9
   ATP + Reduced glutathione + Spermidine -> ADP + Glutathionylspermidine + H+ + Phosphate  (cytosol)
   Genes: WP_071916423.1

35. Glutathionylspermidine amidase, EC 3.5.1.-, 3.5.1.78
   Glutathionylspermidine + H2O -> Reduced glutathione + Spermidine  (cytosol)
   Genes: WP_071916423.1

36. Adenosylmethionine decarboxylase, EC 4.1.1.50
   S-Adenosyl-L-methionine + H+ -> S-Adenosylmethioninamine + CO2  (cytosol)

37. Aminopeptidase (pro-gly)
   H2O + L-Prolinylglycine -> Glycine + L-Proline  (cytosol)
   Genes: WP_071914638.1 or WP_071916024.1 or WP_071916705.1

38. Carbamoyl-phosphate synthase (glutamine-hydrolysing), EC 6.3.5.5
   2 ATP + L-Glutamine + H2O + Bicarbonate -> 2 ADP + Carbamoyl phosphate + L-Glutamate + 2 H+ + Phosphate  (cytosol)
   Genes: WP_063985501.1 or WP_071909603.1 or (WP_063985501.1 and WP_071909603.1)